Reactions with no subsystem in Tetragenococcus halophilus NBRC 12172 (part 1 of 2)
Subsystem of KBase model GCF_000283615.1, a genome-scale metabolic model of Tetragenococcus halophilus NBRC 12172. It holds 234 reactions and 188 genes.

1. isohexadecanoyl-lipoteichoic acid synthesis (n=24), linked, unsubstituted, EC 2.7.8.12
   24 CDPglycerol + Diglucosyl-1,2 diisohexadecanoylglycerol <=> 24 CMP + 24 H+ + Isohexadecanoyllipoteichoic acid (n=24), linked, unsubstituted  (cytosol)
   Genes: TEH_RS07865 and TEH_RS07890 and TEH_RS07945

2. isohexadecanoyl-lipoteichoic acid synthesis (n=24), linked, glucose substituted, EC 2.4.1.52
   24 UDP-glucose + Isohexadecanoyllipoteichoic acid (n=24), linked, unsubstituted <=> 24 UDP + Isohexadecanoyllipoteichoic acid (n=24), linked, glucose substituted  (cytosol)
   Genes: TEH_RS07905

3. isohexadecanoyl-lipoteichoic acid synthesis (n=24), linked, N-acetylglucosamine substituted, EC 2.7.8.-
   24 UDP-N-acetylglucosamine + Isohexadecanoyllipoteichoic acid (n=24), linked, unsubstituted <=> 24 UDP + Isohexadecanoyllipoteichoic acid (n=24), linked, N-acetyl-D-glucosamine  (cytosol)
   Genes: TEH_RS03740

4. [Acyl-carrier-protein] acetyltransferase
   CoA + Myristoyl-ACP <=> Myristoyl-CoA + ACP  (cytosol)
   Genes: TEH_RS09405

5. myristoyl-glycerol-3-phosphate O-acyltransferase, EC 2.3.1.15
   Glycerol-3-phosphate + Myristoyl-CoA => CoA + 1-tetradecanoyl-sn-glycerol 3-phosphate  (cytosol)
   Genes: TEH_RS07605 and TEH_RS10935

6. myristoyl-1-acylglycerol-3-phosphate O-acyltransferase, EC 2.3.1.51
   H+ + Myristoyl-CoA + 1-tetradecanoyl-sn-glycerol 3-phosphate => CoA + 1,2-ditetradecanoyl-sn-glycerol 3-phosphate  (cytosol)
   Genes: TEH_RS03230

7. stearyl-ACP:[acyl-carrier-protein] transferase, EC 2.3.1.3
   CoA + H+ + Octodecanoyl-ACP <=> strcoa + ACP  (cytosol)
   Genes: TEH_RS09405

8. stearoyl-1-acylglycerol-3-phosphate O-acyltransferase, EC 2.3.1.51
   H+ + strcoa + 1-octadecanoyl-sn-glycerol 3-phosphate => CoA + 1,2-dioctadecanoyl-sn-glycerol 3-phosphate  (cytosol)
   Genes: TEH_RS03230

9. 13-methyl-tetra-decanoyl-ACP:[acyl-carrier-protein] transferase, EC 2.3.1.0
   CoA + 2 H+ + 13-methyl-tetra-decanoyl-ACP <=> fa3coa + ACP  (cytosol)
   Genes: TEH_RS09405

10. isopentadecanoyl-glycerol-3-phosphate O-acyltransferase, EC 2.3.1.15
   Glycerol-3-phosphate + fa3coa => CoA + 1-isopentadecanoyl-sn-glycerol 3-phosphate  (cytosol)
   Genes: TEH_RS07605 and TEH_RS10935

11. isopentadecanoyl-1-acylglycerol-3-phosphate O-acyltransferase, EC 2.3.1.51
   fa3coa + 1-isopentadecanoyl-sn-glycerol 3-phosphate => CoA + H+ + 1,2-diisopentadecanoyl-sn-glycerol 3-phosphate  (cytosol)
   Genes: TEH_RS03230

12. isopentadecanoyl-Diacylglycerol kinase, EC 2.7.1.107
   ATP + 1,2-Diisopentadecanoyl-sn-glycerol <=> ADP + 1,2-diisopentadecanoyl-sn-glycerol 3-phosphate  (cytosol)
   Genes: TEH_RS08230

13. isopentadecanoyl-phosphatidate cytidylyltransferase, EC 2.7.7.41
   CTP + 1,2-diisopentadecanoyl-sn-glycerol 3-phosphate <=> PPi + H+ + CDP-1,2-diisopentadecanoylglycerol  (cytosol)
   Genes: TEH_RS09555

14. isopentadecanoyl-CDPdiacylglycerol:sn-glycerol-3-phosphate 3-phosphatidyltransferase, EC 2.7.8.5
   Glycerol-3-phosphate + CDP-1,2-diisopentadecanoylglycerol <=> CMP + Diisopentadecanoylphosphatidylglycerophosphate  (cytosol)
   Genes: TEH_RS00180

15. 2-methylbutanoyl-CoA:[acyl-carrier-protein] transferase, EC 2.3.1.0
   2-Methylbutyryl-CoA + ACP <=> CoA + H+ + 2-methylbutyryl-ACP  (cytosol)
   Genes: TEH_RS09405

16. 4-methyl-3-oxo-hexanoyl-ACP:malonyl-[acyl-carrier-protein] C-acyltransferase (decarboxylating), EC 2.3.1.0
   Malonyl-acyl-carrierprotein- + 2-methylbutyryl-ACP => CO2 + ACP + 4-methyl-3-oxo-hexanoyl-ACP  (cytosol)
   Genes: TEH_RS09415 and TEH_RS09395

17. 2-methylpropionyl-CoA:[acyl-carrier-protein] transferase, EC 2.3.1.0
   Isobutyryl-CoA + ACP <=> CoA + H+ + isobutyryl-ACP  (cytosol)
   Genes: TEH_RS09405

18. 2-methylpropionyl-ACP:malonyl-[acyl-carrier-protein] C-acyltransferase (decarboxylating), EC 2.3.1.0
   Malonyl-acyl-carrierprotein- + isobutyryl-ACP => CO2 + ACP + 4-methyl-3-oxo-pentanoyl-ACP  (cytosol)
   Genes: TEH_RS09395 and TEH_RS09415

19. 14-methyl-hexa-decanoyl-ACP:[acyl-carrier-protein] transferase, EC 2.3.1.0
   CoA + 2 H+ + 14-methyl-hexa-decanoyl-ACP <=> fa12coa + ACP  (cytosol)
   Genes: TEH_RS09405

20. anteisoheptadecanoyl-1-acylglycerol-3-phosphate O-acyltransferase, EC 2.3.1.51
   fa12coa + 1-anteisoheptadecanoyl-sn-glycerol 3-phosphate => CoA + H+ + 1,2-dianteisoheptadecanoyl-sn-glycerol 3-phosphate  (cytosol)
   Genes: TEH_RS03230

21. anteisoheptadecanoyl-Diacylglycerol kinase, EC 2.7.1.107
   ATP + 1,2-Dianteisoheptadecanoyl-sn-glycerol <=> ADP + 1,2-dianteisoheptadecanoyl-sn-glycerol 3-phosphate  (cytosol)
   Genes: TEH_RS08230

22. anteisoheptadecanoyl-phosphatidate cytidylyltransferase, EC 2.7.7.41
   CTP + 1,2-dianteisoheptadecanoyl-sn-glycerol 3-phosphate <=> PPi + H+ + CDP-1,2-dianteisoheptadecanoylglycerol  (cytosol)
   Genes: TEH_RS09555

23. anteisoheptadecanoyl-CDPdiacylglycerol:sn-glycerol-3-phosphate 3-phosphatidyltransferase, EC 2.7.8.5
   Glycerol-3-phosphate + CDP-1,2-dianteisoheptadecanoylglycerol <=> CMP + Dianteisoheptadecanoylphosphatidylglycerophosphate  (cytosol)
   Genes: TEH_RS00180

24. anteisoheptadecanoyl-Phosphatidylglycerophosphate phosphohydrolase, EC 3.1.3.27
   H2O + Dianteisoheptadecanoylphosphatidylglycerophosphate => Phosphate + H+ + Dianteisoheptadecanoylphosphatidylglycerol  (cytosol)

25. anteisoheptadecanoyl-cardiolipin synthase
   2 Dianteisoheptadecanoylphosphatidylglycerol <=> Glycerol + Anteisoheptadecanoylcardiolipin (B. subtilis)  (cytosol)
   Genes: TEH_RS06685

26. stearoyl-cardiolipin synthase
   2 Phosphatidylglycerol dioctadecanoyl <=> Glycerol + Stearoylcardiolipin (B. subtilis)  (cytosol)
   Genes: TEH_RS06685

27. isoheptadecanoyl-cardiolipin synthase
   2 Diisoheptadecanoylphosphatidylglycerol <=> Glycerol + Isoheptadecanoylcardiolipin (B. subtilis)  (cytosol)
   Genes: TEH_RS06685

28. myristoyl-cardiolipin synthase
   2 Phosphatidylglycerol ditetradecanoyl <=> Glycerol + Myristoylcardiolipin (B. subtilis)  (cytosol)
   Genes: TEH_RS06685

29. isohexadecanoyl-cardiolipin synthase
   2 Diisohexadecanoylphosphatidylglycerol <=> Glycerol + Isohexadecanoylcardiolipin (B. subtilis)  (cytosol)
   Genes: TEH_RS06685

30. isopentadecanoyl-cardiolipin synthase
   2 Diisopentadecanoylphosphatidylglycerol <=> Glycerol + Isopentadecanoylcardiolipin (B. subtilis)  (cytosol)
   Genes: TEH_RS06685

31. palmitoyl-cardiolipin synthase
   2 Phosphatidylglycerol dihexadecanoyl <=> Glycerol + Palmitoylcardiolipin (B. subtilis)  (cytosol)
   Genes: TEH_RS06685

32. isotetradecanoyl-cardiolipin synthase
   2 Diisotetradecanoylphosphatidylglycerol <=> Glycerol + Isotetradecanoylcardiolipin (B. subtilis)  (cytosol)
   Genes: TEH_RS06685

33. anteisopentadecanoyl-cardiolipin synthase
   2 Dianteisopentadecanoylphosphatidylglycerol <=> Glycerol + Anteisopentadecanoylcardiolipin (B. subtilis)  (cytosol)
   Genes: TEH_RS06685

34. GramPositiveBiomass auto biomass
   41.2914 ATP + 0.00793966 NAD + 0.00793966 NADP + 0.00793966 CoA + 0.00793966 FAD + 0.00793966 Pyridoxal phosphate + 0.00793966 S-Adenosyl-L-methionine + 0.261005 L-Glutamate + 0.00793966 Heme + 0.00793966 Mn2+ + 0.409331 Glycine + 0.00793966 Zn2+ + 0.267561 L-Alanine + 0.0424026 GTP + 0.323695 L-Lysine + 0.148326 L-Aspartate + 0.00793966 GSH + 0.00793966 Sulfate + 0.193398 L-Arginine + 0.0261242 CTP + 0.261005 L-Glutamine + 0.216753 L-Serine + 0.00793966 TPP + 0.00793966 Cu2+ + 0.113498 L-Methionine + 0.0282247 UTP + 0.00793966 Ca2+ + 0.0544956 L-Tryptophan + 0.176189 L-Phenylalanine + 41.257 H+ + 0.11104 L-Tyrosine + 0.056954 L-Cysteine + 0.00793966 Tetrahydrofolate + 0.00793966 Cl- + 0.34746 L-Leucine + 0.0172015 dATP + 0.00793966 Putrescine + 0.0819482 L-Histidine + 0.161028 L-Proline + 0.148326 L-Asparagine + 0.00793966 Co2+ + 0.307716 L-Valine + 0.186842 L-Threonine + 0.00793966 Calomide + 0.00793966 10-Formyltetrahydrofolate + 0.00793966 K+ + 0.00793966 Riboflavin + 0.00967582 dGTP + 0.00793966 Mg + 0.00793966 Spermidine + 0.270429 L-Isoleucine + 0.00793966 5-Methyltetrahydrofolate + 0.00967582 dCTP + 0.0172015 TTP + 0.00793966 Siroheme + 0.00180606 Bactoprenyl diphosphate + 0.00793966 Fe2+ + 0.00793966 fe3 + 0.00180606 tcam + 0.00793966 ACP + 0.00793966 2-Demethylmenaquinone 8 + 0.00793966 Menaquinone 8 + 0.00858713 phosphatidylethanolamine dioctadecanoyl + 0.00858713 Phosphatidylglycerol dioctadecanoyl + 0.00793966 Ubiquinone-8 + 0.00180606 Peptidoglycan polymer (n subunits) + 0.00180606 glycerol teichoic acid (n=45), linked, unsubstituted + 0.00180606 glycerol teichoic acid (n=45), linked, D-ala substituted + 0.00180606 glycerol teichoic acid (n=45), linked, glucose substituted + 0.00858713 Diisoheptadecanoylphosphatidylethanolamine + 0.00858713 Dianteisoheptadecanoylphosphatidylethanolamine + 0.00858713 Diisoheptadecanoylphosphatidylglycerol + 0.00858713 Dianteisoheptadecanoylphosphatidylglycerol + 0.00180606 Stearoyllipoteichoic acid (n=24), linked, unsubstituted + 0.00180606 Isoheptadecanoyllipoteichoic acid (n=24), linked, unsubstituted + 0.00180606 Anteisoheptadecanoyllipoteichoic acid (n=24), linked, unsubstituted + 0.00180606 Stearoyllipoteichoic acid (n=24), linked, glucose substituted + 0.00180606 Isoheptadecanoyllipoteichoic acid (n=24), linked, glucose substituted + 0.00180606 Anteisoheptadecanoyllipoteichoic acid (n=24), linked, glucose substituted + 0.00180606 Stearoyllipoteichoic acid (n=24), linked, N-acetyl-D-glucosamine + 0.00180606 Isoheptadecanoyllipoteichoic acid (n=24), linked, N-acetyl-D-glucosamine + 0.00180606 Anteisoheptadecanoyllipoteichoic acid (n=24), linked, N-acetyl-D-glucosamine + 0.00180606 Stearoyllipoteichoic acid (n=24), linked, D-alanine substituted + 0.00180606 Isoheptadecanoyllipoteichoic acid (n=24), linked, D-alanine substituted + 0.00180606 Anteisoheptadecanoyllipoteichoic acid (n=24), linked, D-alanine substituted + 0.00858713 Stearoylcardiolipin (B. subtilis) + 0.00858713 Isoheptadecanoylcardiolipin (B. subtilis) + 0.00858713 Anteisoheptadecanoylcardiolipin (B. subtilis) + Protein biosynthesis + DNA replication + RNA transcription => 45.354 H2O + 41.257 ADP + 41.2491 Phosphate + 0.184901 PPi + 0.00793966 Dimethylbenzimidazole + 0.00793966 Cobinamide + Biomass + 0.00793966 apo-ACP + 0.00722423 Peptidoglycan polymer (n-1 subunits)  (cytosol)

35. Teichoic acid (glucose substituted) export, EC 3.6.3.40
   Prenol-45n teichoic acid-glucose substituted + Peptidoglycan polymer (n-1 subunits) <=> H+ + Undecaprenylphosphate + glycerol teichoic acid (n=45), linked, glucose substituted  (cytosol)
   Genes: TEH_RS07770 and TEH_RS07765

36. Teichoic acid (unsubstituted) export, EC 3.6.3.40
   Prenol-45n teichoic acid + Peptidoglycan polymer (n-1 subunits) <=> H+ + Undecaprenylphosphate + glycerol teichoic acid (n=45), linked, unsubstituted  (cytosol)
   Genes: TEH_RS07765 and TEH_RS07770

37. Teichoic acid (D-alanine substituted) export, EC 3.6.3.40
   Prenol-45n teichoic acid-alanine substituted + Peptidoglycan polymer (n-1 subunits) <=> H+ + Undecaprenylphosphate + glycerol teichoic acid (n=45), linked, D-ala substituted  (cytosol)
   Genes: TEH_RS07770 and TEH_RS07765

38. Peptidoglycan subunit synthesis
   Undecaprenyl-diphospho-N-acetylmuramoyl--N-acetylglucosamine-L-ala-D-glu-meso-2-6-diaminopimeloyl-D-ala-D-ala + Peptidoglycan polymer (n-1 subunits) <=> Bactoprenyl diphosphate + Peptidoglycan polymer (n subunits)  (cytosol)
   Genes: TEH_RS00570 and TEH_RS08340 and TEH_RS06550

39. anteisoheptadecanoyl-CDPdiacylglycerol-serine O-phosphatidyltransferase, EC 2.7.8.8
   L-Serine + CDP-1,2-dianteisoheptadecanoylglycerol => CMP + 2 H+ + Dianteisoheptadecanoylphosphatidylserine  (cytosol)

40. anteisoheptadecanoyl-phosphatidylserine decarboxylase, EC 4.1.1.65
   2 H+ + Dianteisoheptadecanoylphosphatidylserine => CO2 + Dianteisoheptadecanoylphosphatidylethanolamine  (cytosol)

41. anteisoheptadecanoyl-glycerol-3-phosphate O-acyltransferase, EC 2.3.1.15
   Glycerol-3-phosphate + fa12coa => CoA + 1-anteisoheptadecanoyl-sn-glycerol 3-phosphate  (cytosol)
   Genes: TEH_RS07605 and TEH_RS10935

42. 12-methyl-tetra-decanoyl-ACP:[acyl-carrier-protein] transferase, EC 2.3.1.0
   CoA + 2 H+ + 12-methyl-tetra-decanoyl-ACP <=> fa4coa + ACP  (cytosol)
   Genes: TEH_RS09405

43. anteisopentadecanoyl-glycerol-3-phosphate O-acyltransferase, EC 2.3.1.15
   Glycerol-3-phosphate + fa4coa => CoA + 1-anteisopentadecanoyl-sn-glycerol 3-phosphate  (cytosol)
   Genes: TEH_RS07605 and TEH_RS10935

44. anteisopentadecanoyl-1-acylglycerol-3-phosphate O-acyltransferase, EC 2.3.1.51
   fa4coa + 1-anteisopentadecanoyl-sn-glycerol 3-phosphate => CoA + H+ + 1,2-dianteisopentadecanoyl-sn-glycerol 3-phosphate  (cytosol)
   Genes: TEH_RS03230

45. anteisopentadecanoyl-phosphatidate cytidylyltransferase, EC 2.7.7.41
   CTP + 1,2-dianteisopentadecanoyl-sn-glycerol 3-phosphate <=> PPi + H+ + CDP-1,2-dianteisopentadecanoylglycerol  (cytosol)
   Genes: TEH_RS09555

46. anteisopentadecanoyl-CDPdiacylglycerol:sn-glycerol-3-phosphate 3-phosphatidyltransferase, EC 2.7.8.5
   Glycerol-3-phosphate + CDP-1,2-dianteisopentadecanoylglycerol <=> CMP + Dianteisopentadecanoylphosphatidylglycerophosphate  (cytosol)
   Genes: TEH_RS00180

47. anteisopentadecanoyl-Diacylglycerol kinase, EC 2.7.1.107
   ATP + 1,2-Dianteisopentadecanoyl-sn-glycerol <=> ADP + 1,2-dianteisopentadecanoyl-sn-glycerol 3-phosphate  (cytosol)
   Genes: TEH_RS08230

48. 12-methyl-tridecanoyl-ACP:[acyl-carrier-protein] transferase, EC 2.3.1.0
   CoA + 2 H+ + 12-methyl-tridecanoyl-ACP <=> fa1coa + ACP  (cytosol)
   Genes: TEH_RS09405

49. isotetradecanoyl-1-acylglycerol-3-phosphate O-acyltransferase, EC 2.3.1.51
   fa1coa + 1-isotetradecanoyl-sn-glycerol 3-phosphate => CoA + H+ + 1,2-diisotetradecanoyl-sn-glycerol 3-phosphate  (cytosol)
   Genes: TEH_RS03230

50. isotetradecanoyl-phosphatidate cytidylyltransferase, EC 2.7.7.41
   CTP + 1,2-diisotetradecanoyl-sn-glycerol 3-phosphate <=> PPi + H+ + CDP-1,2-diisotetradecanoylglycerol  (cytosol)
   Genes: TEH_RS09555

51. isotetradecanoyl-CDPdiacylglycerol:sn-glycerol-3-phosphate 3-phosphatidyltransferase, EC 2.7.8.5
   Glycerol-3-phosphate + CDP-1,2-diisotetradecanoylglycerol <=> CMP + Diisotetradecanoylphosphatidylglycerophosphate  (cytosol)
   Genes: TEH_RS00180

52. isotetradecanoyl-Diacylglycerol kinase, EC 2.7.1.107
   ATP + 1,2-Diisotetradecanoyl-sn-glycerol <=> ADP + 1,2-diisotetradecanoyl-sn-glycerol 3-phosphate  (cytosol)
   Genes: TEH_RS08230

53. isotetradecanoyl-glycerol-3-phosphate O-acyltransferase, EC 2.3.1.15
   Glycerol-3-phosphate + fa1coa => CoA + 1-isotetradecanoyl-sn-glycerol 3-phosphate  (cytosol)
   Genes: TEH_RS07605 and TEH_RS10935

54. 15-methyl-hexa-decanoyl-ACP:[acyl-carrier-protein] transferase, EC 2.3.1.0
   CoA + 2 H+ + 15-methyl-hexa-decanoyl-ACP <=> fa11coa + ACP  (cytosol)
   Genes: TEH_RS09405

55. isoheptadecanoyl-glycerol-3-phosphate O-acyltransferase, EC 2.3.1.15
   Glycerol-3-phosphate + fa11coa => CoA + 1-isoheptadecanoyl-sn-glycerol 3-phosphate  (cytosol)
   Genes: TEH_RS07605 and TEH_RS10935

56. isoheptadecanoyl-1-acylglycerol-3-phosphate O-acyltransferase, EC 2.3.1.51
   fa11coa + 1-isoheptadecanoyl-sn-glycerol 3-phosphate => CoA + H+ + 1,2-diisoheptadecanoyl-sn-glycerol 3-phosphate  (cytosol)
   Genes: TEH_RS03230

57. isoheptadecanoyl-Diacylglycerol kinase, EC 2.7.1.107
   ATP + 1,2-Diisoheptadecanoyl-sn-glycerol <=> ADP + 1,2-diisoheptadecanoyl-sn-glycerol 3-phosphate  (cytosol)
   Genes: TEH_RS08230

58. isoheptadecanoyl-phosphatidate cytidylyltransferase, EC 2.7.7.41
   CTP + 1,2-diisoheptadecanoyl-sn-glycerol 3-phosphate <=> PPi + H+ + CDP-1,2-diisoheptadecanoylglycerol  (cytosol)
   Genes: TEH_RS09555

59. isoheptadecanoyl-CDPdiacylglycerol:sn-glycerol-3-phosphate 3-phosphatidyltransferase, EC 2.7.8.5
   Glycerol-3-phosphate + CDP-1,2-diisoheptadecanoylglycerol <=> CMP + Diisoheptadecanoylphosphatidylglycerophosphate  (cytosol)
   Genes: TEH_RS00180

60. isoheptadecanoyl-Phosphatidylglycerophosphate phosphohydrolase, EC 3.1.3.27
   H2O + Diisoheptadecanoylphosphatidylglycerophosphate => Phosphate + H+ + Diisoheptadecanoylphosphatidylglycerol  (cytosol)

61. isoheptadecanoyl-CDPdiacylglycerol-serine O-phosphatidyltransferase, EC 2.7.8.8
   L-Serine + CDP-1,2-diisoheptadecanoylglycerol => CMP + 2 H+ + Diisoheptadecanoylphosphatidylserine  (cytosol)

62. isoheptadecanoyl-phosphatidylserine decarboxylase, EC 4.1.1.65
   2 H+ + Diisoheptadecanoylphosphatidylserine => CO2 + Diisoheptadecanoylphosphatidylethanolamine  (cytosol)

63. 14-methyl-pentadecanoyl-ACP:[acyl-carrier-protein] transferase, EC 2.3.1.0
   CoA + 2 H+ + 14-methyl-pentadecanoyl-ACP <=> fa6coa + ACP  (cytosol)
   Genes: TEH_RS09405

64. isohexadecanoyl-1-acylglycerol-3-phosphate O-acyltransferase, EC 2.3.1.51
   fa6coa + 1-isohexadecanoyl-sn-glycerol 3-phosphate => CoA + H+ + 1,2-diisohexadecanoyl-sn-glycerol 3-phosphate  (cytosol)
   Genes: TEH_RS03230

65. isohexadecanoyl-phosphatidate cytidylyltransferase, EC 2.7.7.41
   CTP + 1,2-diisohexadecanoyl-sn-glycerol 3-phosphate <=> PPi + H+ + CDP-1,2-diisohexadecanoylglycerol  (cytosol)
   Genes: TEH_RS09555

66. isohexadecanoyl-CDPdiacylglycerol:sn-glycerol-3-phosphate 3-phosphatidyltransferase, EC 2.7.8.5
   Glycerol-3-phosphate + CDP-1,2-diisohexadecanoylglycerol <=> CMP + Diisohexadecanoylphosphatidylglycerophosphate  (cytosol)
   Genes: TEH_RS00180

67. isohexadecanoyl-Diacylglycerol kinase, EC 2.7.1.107
   ATP + 1,2-Diisohexadecanoyl-sn-glycerol <=> ADP + 1,2-diisohexadecanoyl-sn-glycerol 3-phosphate  (cytosol)
   Genes: TEH_RS08230

68. isohexadecanoyl-glycerol-3-phosphate O-acyltransferase, EC 2.3.1.15
   Glycerol-3-phosphate + fa6coa => CoA + 1-isohexadecanoyl-sn-glycerol 3-phosphate  (cytosol)
   Genes: TEH_RS07605 and TEH_RS10935

69. 3-methylbutanoyl-CoA:[acyl-carrier-protein] transferase, EC 2.3.1.0
   Isovaleryl-CoA + ACP <=> CoA + H+ + isovaleryl-ACP  (cytosol)
   Genes: TEH_RS09405

70. 3-methylbutanoyl-ACP:malonyl-[acyl-carrier-protein] C-acyltransferase (decarboxylating), EC 2.3.1.0
   Malonyl-acyl-carrierprotein- + isovaleryl-ACP => CO2 + ACP + 5-methyl-3-oxo-hexanoyl-ACP  (cytosol)
   Genes: TEH_RS09395 and TEH_RS09415

71. 5-methyl-3-oxo-hexanoyl-ACP:NADP+ oxidoreductase, EC 1.1.1.0
   NADPH + H+ + 5-methyl-3-oxo-hexanoyl-ACP <=> NADP + 5-methyl-3-hydroxy-hexanoyl-ACP  (cytosol)
   Genes: TEH_RS00460 and TEH_RS06625 and TEH_RS01655 and TEH_RS09400 and TEH_RS05275

72. 5-methyl-3-hydroxy-hexanoyl-ACP hydro-lyase, EC 4.2.1.0
   5-methyl-3-hydroxy-hexanoyl-ACP => H2O + 5-methyl-trans-hex-2-enoyl-ACP  (cytosol)

73. 5-methyl-trans-hex-2-enoyl-ACP:NAD+ oxidoreductase (A-specific), EC 1.3.1.0
   NADH + H+ + 5-methyl-trans-hex-2-enoyl-ACP => NAD + 5-methyl-hexanoyl-ACP  (cytosol)
   Genes: TEH_RS06460

74. 5-methyl-hexanoyl-ACP:malonyl-[acyl-carrier-protein] C-acyltransferase (decarboxylating), EC 2.3.1.0
   Malonyl-acyl-carrierprotein- + 5-methyl-hexanoyl-ACP => CO2 + ACP + 7-methyl-3-oxo-octanoyl-ACP  (cytosol)
   Genes: TEH_RS09395 and TEH_RS09415

75. 7-methyl-3-oxo-octanoyl-ACP:NADP+ oxidoreductase, EC 1.1.1.0
   NADPH + H+ + 7-methyl-3-oxo-octanoyl-ACP <=> NADP + 7-methyl-3-hydroxy-octanoyl-ACP  (cytosol)
   Genes: TEH_RS00460 and TEH_RS06625 and TEH_RS01655 and TEH_RS09400 and TEH_RS05275

76. 7-methyl-3-hydroxy-octanoyl-ACP hydro-lyase, EC 4.2.1.0
   7-methyl-3-hydroxy-octanoyl-ACP => H2O + 7-methyl-trans-oct-2-enoyl-ACP  (cytosol)

77. 7-methyl-trans-oct-2-enoyl-ACP:NAD+ oxidoreductase (A-specific), EC 1.3.1.0
   NADH + H+ + 7-methyl-trans-oct-2-enoyl-ACP => NAD + 7-methyl-octanoyl-ACP  (cytosol)
   Genes: TEH_RS06460

78. 7-methyl-octanoyl-ACP:malonyl-[acyl-carrier-protein] C-acyltransferase (decarboxylating), EC 2.3.1.0
   Malonyl-acyl-carrierprotein- + 7-methyl-octanoyl-ACP => CO2 + ACP + 9-methyl-3-oxo-decanoyl-ACP  (cytosol)
   Genes: TEH_RS09395 and TEH_RS09415

79. 9-methyl-3-oxo-decanoyl-ACP:NADP+ oxidoreductase, EC 1.1.1.0
   NADPH + H+ + 9-methyl-3-oxo-decanoyl-ACP <=> NADP + 9-methyl-3-hydroxy-decanoyl-ACP  (cytosol)
   Genes: TEH_RS00460 and TEH_RS06625 and TEH_RS01655 and TEH_RS09400 and TEH_RS05275

80. 9-methyl-3-hydroxy-decanoyl-ACP hydro-lyase, EC 4.2.1.0
   9-methyl-3-hydroxy-decanoyl-ACP => H2O + 9-methyl-trans-dec-2-enoyl-ACP  (cytosol)

81. 9-methyl-trans-dec-2-enoyl-ACP:NAD+ oxidoreductase (A-specific), EC 1.3.1.0
   NADH + H+ + 9-methyl-trans-dec-2-enoyl-ACP => NAD + 9-methyl-decanoyl-ACP  (cytosol)
   Genes: TEH_RS06460

82. 9-methyl-decanoyl-ACP:malonyl-[acyl-carrier-protein] C-acyltransferase (decarboxylating), EC 2.3.1.0
   Malonyl-acyl-carrierprotein- + 9-methyl-decanoyl-ACP => CO2 + ACP + 11-methyl-3-oxo-dodecanoyl-ACP  (cytosol)
   Genes: TEH_RS09415 and TEH_RS09395

83. 11-methyl-3-oxo-dodecanoyl-ACP:NADP+ oxidoreductase, EC 1.1.1.0
   NADPH + H+ + 11-methyl-3-oxo-dodecanoyl-ACP <=> NADP + 11-methyl-3-hydroxy-dodecanoyl-ACP  (cytosol)
   Genes: TEH_RS00460 and TEH_RS06625 and TEH_RS01655 and TEH_RS09400 and TEH_RS05275

84. 11-methyl-3-hydroxy-dodecanoyl-ACP hydro-lyase, EC 4.2.1.0
   11-methyl-3-hydroxy-dodecanoyl-ACP => H2O + 11-methyl-trans-dodec-2-enoyl-ACP  (cytosol)

85. 11-methyl-trans-dodec-2-enoyl-ACP:NAD+ oxidoreductase (A-specific), EC 1.3.1.0
   NADH + H+ + 11-methyl-trans-dodec-2-enoyl-ACP => NAD + 11-methyl-dodecanoyl-ACP  (cytosol)
   Genes: TEH_RS06460

86. 11-methyl-dodecanoyl-ACP:malonyl-[acyl-carrier-protein] C-acyltransferase (decarboxylating), EC 2.3.1.0
   Malonyl-acyl-carrierprotein- + 11-methyl-dodecanoyl-ACP => CO2 + ACP + 13-methyl-3-oxo-tetra-decanoyl-ACP  (cytosol)
   Genes: TEH_RS09395 and TEH_RS09415

87. 13-methyl-3-oxo-tetra-decanoyl-ACP:NADP+ oxidoreductase, EC 1.1.1.0
   NADPH + H+ + 13-methyl-3-oxo-tetra-decanoyl-ACP <=> NADP + 13-methyl-3-hydroxy-tetra-decanoyl-ACP  (cytosol)
   Genes: TEH_RS00460 and TEH_RS06625 and TEH_RS01655 and TEH_RS09400 and TEH_RS05275

88. 13-methyl-3-hydroxy-tetra-decanoyl-ACP hydro-lyase, EC 4.2.1.0
   13-methyl-3-hydroxy-tetra-decanoyl-ACP => H2O + 13-methyl-trans-tetra-dec-2-enoyl-ACP  (cytosol)

89. 13-methyl-trans-tetra-dec-2-enoyl-ACP:NAD+ oxidoreductase (A-specific), EC 1.3.1.0
   NADH + H+ + 13-methyl-trans-tetra-dec-2-enoyl-ACP => NAD + 13-methyl-tetra-decanoyl-ACP  (cytosol)
   Genes: TEH_RS06460

90. 13-methyl-tetra-decanoyl-ACP:malonyl-[acyl-carrier-protein] C-acyltransferase (decarboxylating), EC 2.3.1.0
   Malonyl-acyl-carrierprotein- + 13-methyl-tetra-decanoyl-ACP => CO2 + ACP + 15-methyl-3-oxo-hexa-decanoyl-ACP  (cytosol)
   Genes: TEH_RS09395 and TEH_RS09415

91. 15-methyl-3-oxo-hexa-decanoyl-ACP:NADP+ oxidoreductase, EC 1.1.1.0
   NADPH + H+ + 15-methyl-3-oxo-hexa-decanoyl-ACP <=> NADP + 15-methyl-3-hydroxy-hexa-decanoyl-ACP  (cytosol)
   Genes: TEH_RS00460 and TEH_RS06625 and TEH_RS01655 and TEH_RS09400 and TEH_RS05275

92. 15-methyl-3-hydroxy-hexa-decanoyl-ACP hydro-lyase, EC 4.2.1.0
   15-methyl-3-hydroxy-hexa-decanoyl-ACP => H2O + 15-methyl-trans-hexa-dec-2-enoyl-ACP  (cytosol)

93. 15-methyl-trans-hexa-dec-2-enoyl-ACP:NAD+ oxidoreductase (A-specific), EC 1.3.1.0
   NADH + H+ + 15-methyl-trans-hexa-dec-2-enoyl-ACP => NAD + 15-methyl-hexa-decanoyl-ACP  (cytosol)
   Genes: TEH_RS06460

94. 4-methyl-3-oxo-pentanoyl-ACP:NADP+ oxidoreductase, EC 1.1.1.0
   NADPH + H+ + 4-methyl-3-oxo-pentanoyl-ACP <=> NADP + 4-methyl-3-hydroxy-pentanoyl-ACP  (cytosol)
   Genes: TEH_RS00460 and TEH_RS06625 and TEH_RS01655 and TEH_RS09400 and TEH_RS05275

95. 4-methyl-3-oxo-hexanoyl-ACP:NADP+ oxidoreductase, EC 1.1.1.0
   NADPH + H+ + 4-methyl-3-oxo-hexanoyl-ACP <=> NADP + 4-methyl-3-hydroxy-hexanoyl-ACP  (cytosol)
   Genes: TEH_RS00460 and TEH_RS06625 and TEH_RS01655 and TEH_RS09400 and TEH_RS05275

96. 4-methyl-3-hydroxy-hexanoyl-ACP hydro-lyase, EC 4.2.1.0
   4-methyl-3-hydroxy-hexanoyl-ACP => H2O + 4-methyl-trans-hex-2-enoyl-ACP  (cytosol)

97. 4-methyl-trans-hex-2-enoyl-ACP:NAD+ oxidoreductase (A-specific), EC 1.3.1.0
   NADH + H+ + 4-methyl-trans-hex-2-enoyl-ACP => NAD + 4-methyl-hexanoyl-ACP  (cytosol)
   Genes: TEH_RS06460

98. 4-methyl-hexanoyl-ACP:malonyl-[acyl-carrier-protein] C-acyltransferase (decarboxylating), EC 2.3.1.0
   Malonyl-acyl-carrierprotein- + 4-methyl-hexanoyl-ACP => CO2 + ACP + 6-methyl-3-oxo-octanoyl-ACP  (cytosol)
   Genes: TEH_RS09415 and TEH_RS09395

99. 6-methyl-3-oxo-octanoyl-ACP:NADP+ oxidoreductase, EC 1.1.1.0
   NADPH + H+ + 6-methyl-3-oxo-octanoyl-ACP <=> NADP + 6-methyl-3-hydroxy-octanoyl-ACP  (cytosol)
   Genes: TEH_RS00460 and TEH_RS06625 and TEH_RS01655 and TEH_RS09400 and TEH_RS05275

100. 6-methyl-3-hydroxy-octanoyl-ACP hydro-lyase, EC 4.2.1.0
   6-methyl-3-hydroxy-octanoyl-ACP => H2O + 6-methyl-trans-oct-2-enoyl-ACP  (cytosol)

101. 6-methyl-trans-oct-2-enoyl-ACP:NAD+ oxidoreductase (A-specific), EC 1.3.1.0
   NADH + H+ + 6-methyl-trans-oct-2-enoyl-ACP => NAD + 6-methyl-octanoyl-ACP  (cytosol)
   Genes: TEH_RS06460

102. 6-methyl-octanoyl-ACP:malonyl-[acyl-carrier-protein] C-acyltransferase (decarboxylating), EC 2.3.1.0
   Malonyl-acyl-carrierprotein- + 6-methyl-octanoyl-ACP => CO2 + ACP + 8-methyl-3-oxo-decanoyl-ACP  (cytosol)
   Genes: TEH_RS09395 and TEH_RS09415

103. 8-methyl-3-oxo-decanoyl-ACP:NADP+ oxidoreductase, EC 1.1.1.0
   NADPH + H+ + 8-methyl-3-oxo-decanoyl-ACP <=> NADP + 8-methyl-3-hydroxy-decanoyl-ACP  (cytosol)
   Genes: TEH_RS00460 and TEH_RS06625 and TEH_RS01655 and TEH_RS09400 and TEH_RS05275

104. 8-methyl-3-hydroxy-decanoyl-ACP hydro-lyase, EC 4.2.1.0
   8-methyl-3-hydroxy-decanoyl-ACP => H2O + 8-methyl-trans-dec-2-enoyl-ACP  (cytosol)

105. 8-methyl-trans-dec-2-enoyl-ACP:NAD+ oxidoreductase (A-specific), EC 1.3.1.0
   NADH + H+ + 8-methyl-trans-dec-2-enoyl-ACP => NAD + 8-methyl-decanoyl-ACP  (cytosol)
   Genes: TEH_RS06460

106. 8-methyl-decanoyl-ACP:malonyl-[acyl-carrier-protein] C-acyltransferase (decarboxylating), EC 2.3.1.0
   Malonyl-acyl-carrierprotein- + 8-methyl-decanoyl-ACP => CO2 + ACP + 10-methyl-3-oxo-dodecanoyl-ACP  (cytosol)
   Genes: TEH_RS09395 and TEH_RS09415

107. 10-methyl-3-oxo-dodecanoyl-ACP:NADP+ oxidoreductase, EC 1.1.1.0
   NADPH + H+ + 10-methyl-3-oxo-dodecanoyl-ACP <=> NADP + 10-methyl-3-hydroxy-dodecanoyl-ACP  (cytosol)
   Genes: TEH_RS00460 and TEH_RS06625 and TEH_RS01655 and TEH_RS09400 and TEH_RS05275

108. 10-methyl-3-hydroxy-dodecanoyl-ACP hydro-lyase, EC 4.2.1.0
   10-methyl-3-hydroxy-dodecanoyl-ACP => H2O + 10-methyl-trans-dodec-2-enoyl-ACP  (cytosol)

109. 10-methyl-trans-dodec-2-enoyl-ACP:NAD+ oxidoreductase (A-specific), EC 1.3.1.0
   NADH + H+ + 10-methyl-trans-dodec-2-enoyl-ACP => NAD + 10-methyl-dodecanoyl-ACP  (cytosol)
   Genes: TEH_RS06460

110. 10-methyl-dodecanoyl-ACP:malonyl-[acyl-carrier-protein] C-acyltransferase (decarboxylating), EC 2.3.1.0
   Malonyl-acyl-carrierprotein- + 10-methyl-dodecanoyl-ACP => CO2 + ACP + 12-methyl-3-oxo-tetra-decanoyl-ACP  (cytosol)
   Genes: TEH_RS09395 and TEH_RS09415

111. 12-methyl-3-oxo-tetra-decanoyl-ACP:NADP+ oxidoreductase, EC 1.1.1.0
   NADPH + H+ + 12-methyl-3-oxo-tetra-decanoyl-ACP <=> NADP + 12-methyl-3-hydroxy-tetra-decanoyl-ACP  (cytosol)
   Genes: TEH_RS00460 and TEH_RS06625 and TEH_RS01655 and TEH_RS09400 and TEH_RS05275